Organism: Saccharomyces cerevisiae
Category: Metabolite Pathway / Metabolic

Steps:
1. Hydrogen Ion + Glycerone phosphate + NADPH => NADP + Glycerol 3-phosphate
2. (2E)-Hexadecenoyl-CoA + Glycerol 3-phosphate => Coenzyme A + 1-palmitoylglycerol 3-phosphate; catalyst: Glycerol-3-phosphate O-acyltransferase (GPT2, SCT1)
3. Palmityl-CoA + 1-palmitoylglycerol 3-phosphate => Coenzyme A + PA(10:0/10:0); catalyst: oleoyl-CoA: lysophosphatidate acyltransferase (LOA1, ALE1, TGL4, SLC1, TGL5)
4. Transport: PA(10:0/10:0) [Mitochondrial Outer Membrane] => PA(10:0/10:0) [Inner Membrane]; transporter: Ups1/Mdm35p heterodimer (UPS1, MDM35)
5. Transport: PA(10:0/10:0) [Endoplasmic Reticulum] => PA(10:0/10:0) [Mitochondrial Outer Membrane]; transporter: ERMES COMPLEX (MMM1, MDM12, MDM10, MDM34)
6. Cytidine triphosphate + Hydrogen Ion + PA(10:0/10:0) => CDP-DG(10:0/10:0) + Pyrophosphate; catalyst: Phosphatidate cytidylyltransferase (CDS1, TAM41); EC 2.7.7.41
7. CDP-DG(10:0/10:0) + Glycerol 3-phosphate => Cytidine monophosphate + PGP(10:0/10:0) + Hydrogen Ion; catalyst: CDP-diacylglycerol--glycerol-3-phosphate 3-phosphatidyltransferase (PGS1); EC 2.7.8.5
8. PGP(10:0/10:0) + Water => PG(10:0/10:0) + Phosphate; catalyst: Phosphatidylglycerophosphatase GEP4, mitochondrial (GEP4); EC 3.1.3.27
9. PG(10:0/10:0) + CDP-DG(22:0/26:1(11Z)) => Cytidine monophosphate + Hydrogen Ion + CL(10:0/10:0/22:0/26:1(11Z)); catalyst: Cardiolipin synthase (CMP-forming) (CRD1); EC 2.7.8.41
10. CL(10:0/10:0/22:0/26:1(11Z)) => CL(10:0/10:0/22:0/26:1(11Z)) (the change is not specified)
11. CL(10:0/10:0/22:0/26:1(11Z)) => 1-MLCL(0:0/10:0/10:0/22:0); catalyst: lipase Cldp1 (CENPK1137D_3078)
12. 1-MLCL(0:0/10:0/10:0/22:0) => 2-MLCL(10:0/10:0/22:0/0:0)
13. 2-MLCL(10:0/10:0/22:0/0:0) => 2-MLCL(10:0/10:0/22:0/0:0) (the change is not specified)
14. 2-MLCL(10:0/10:0/22:0/0:0) => CL(10:0/10:0/22:0/26:1(11Z)); catalyst: transacylase Taz1p (CENPK1137D_1833)

Proteins:
Glycerol-3-phosphate O-acyltransferase 2 (GPT2, P36148); Glycerol-3-phosphate O-acyltransferase 1 (SCT1, P32784); acyl-CoA:lyso-phospholipid acyltransferase (ALE1, Q08548); Probable 1-acyl-sn-glycerol-3-phosphate acyltransferase (SLC1, P33333); Lipase 4 (TGL4, P36165); Lysophosphatidic acid:oleoyl-CoA acyltransferase 1 (LOA1, Q06508); Lipase 5 (TGL5, Q12043); CDP-diacylglycerol--glycerol-3-phosphate 3-phosphatidyltransferase (PGS1, P25578); Phosphatidate cytidylyltransferase, mitochondrial (TAM41, P53230); Phosphatidylglycerophosphatase GEP4, mitochondrial (GEP4, P38812); Protein UPS1, mitochondrial (UPS1, Q05776); Mitochondrial distribution and morphology protein 34 (MDM34, P53083); Phosphatidate cytidylyltransferase (CDS1, P38221); Mitochondrial distribution and morphology protein 35 (MDM35, O60200); Maintenance of mitochondrial morphology protein 1 (MMM1, P41800); Mitochondrial distribution and morphology protein 10 (MDM10, P18409); Mitochondrial distribution and morphology protein 12 (MDM12, Q92328); Cardiolipin synthase (CMP-forming) (CRD1, Q07560); lipase Cldp1 (CENPK1137D_3078, N1P9W4); transacylase Taz1p (CENPK1137D_1833, N1NWI7)

Metabolites:
(2E)-Hexadecenoyl-CoA; 1-MLCL(0:0/10:0/10:0/22:0); 1-palmitoylglycerol 3-phosphate; 2-MLCL(10:0/10:0/22:0/0:0); CDP-DG(10:0/10:0); CDP-DG(22:0/26:1(11Z)); CL(10:0/10:0/22:0/26:1(11Z)); Coenzyme A; Cytidine monophosphate; Cytidine triphosphate; Glycerol 3-phosphate; Glycerone phosphate; Hydrogen Ion; NADP; NADPH; PA(10:0/10:0); PG(10:0/10:0); PGP(10:0/10:0); Palmityl-CoA; Phosphate; Pyrophosphate; Water

Description:
The biosynthesis of cardiolipin (CL) begins in the endoplasmic reticulum. Glycerone phosphate interacts with an NADPH resulting in the release of NADP and glycerol 3-phosphate. Glycerol 3-phosphate reacts with glycerol-3-phosphate O-acyltransferase resulting in the release of 1-acyl-sn-glycerol 3-phosphate (lysophosphatidic acid or LysoPA). The resulting compound reacts with an acyl-CoA via lysophosphatidate acyltransferase, resulting in the release of a phosphatidic acid (PA or 1,2-diacyl-sn-glycerol 3-phosphate). Phosphatidic acid is transported to the mitochondrial outer membrane. Once in, it gets transported into the mitochondrial inner membrane. The phosphatidic acid reacts with cytidine triphosphate through a phosphatidate cytidyltransferase resulting in the release of a CDP-diacylglycerol (CDP-DG). The resulting compound reacts with a glycerol 3-phosphate through a CDP-diacylglycerol-glycerol-3-phosphate 3-phosphatidyltransferase resulting in the release of cytidine monophosphate and phosphatidylglycerophosphate (PGP). PGP reacts with phosphatidylglycerophosphatase GEP4 resulting in the release of phosphatidylglycerol (PG). PG reacts with a CDP-DG through a cardiolipin synthase resulting in the release of CL and cytidine monophosphate. Cardiolipin remodelling begins with the removal of an acyl chain to form 1-monolysocardiolipin (1-MLCL) via the lipase Cld1p. This is followed by the enzyme Taz1p transferring an acyl chain from a phospholipid (e.g. phosphatidylcholine) to reform cardiolipin.

References:
PMID 8196651, PMID 7961476, PMID 15210723, PMID 7476212, PMID 8789261, PMID 9169874, PMID 11544256, PMID 8196765, PMID 24374639, PMID 7608137, PMID 1332308, PMID 8972579, PMID 8203164

Pathway: Cardiolipin Biosynthesis CL(10:0/10:0/22:0/26:1(11Z)) (SMP0002870, PW003668)